One subsystem of . (ModelSEED/MicrobiomeNotebooks), a genome-scale metabolic model of Burkholderiales bacterium: 3 reactions and 3 genes.
The model file names no subsystems; reactions are grouped by the subsystem or pathway that their identifiers have in BiGG, VMH, KEGG or MetaCyc, so a group may be only a fragment of its pathway.

- GDP-mannose → H2O + GDP-4-dehydro-D-rhamnose in the cytosol. GDP-mannose 4,6-hydro-lyase (GDP-4-dehydro-6-deoxy-D-mannose-forming) (EC 4.2.1.47), encoded by NBHDLB_06675.
- D-fructose-1-phosphate ⇌ Glycerone-phosphate + D-Glyceraldehyde in the cytosol. D-Fructose 1-phosphate D-glyceraldehyde-3-phosphate-lyase (EC 4.1.2.13), encoded by NBHDLB_09420.
- D-mannose-6-phosphate ⇌ D-Mannose1-phosphate in the cytosol. D-Mannose 6-phosphate 1,6-phosphomutase (EC 5.4.2.8), encoded by NBHDLB_00815.

Subsystem: Fructose and mannose metabolism